Path2Models BMID000000140724: Aminoacyl-tRNA biosynthesis
Organism: Bacillus amyloliquefaciens subsp. plantarum CAU B946
24 reactions and 25 genes.
The model assigns no subsystems; reactions are grouped by the KEGG pathway of their KEGG reaction, so a group may be only a fragment of its pathway. Arrows are two-way because the pipeline did not curate directions.

1. 10-Formyltetrahydrofolate:L-methionyl-tRNA N-formyltransferase, EC 2.1.2.9
   (6S)-5,6,7,8-tetrahydrofolate + N-formylmethionyl-tRNA(fMet) <=> 10-formyltetrahydrofolate(2-) + Met-tRNA(Met)  (intracellular)
   Genes: BACAU_1527
   KEGG R03940

2. L-Methionine:tRNAMet ligase (AMP-forming), EC 6.1.1.10
   H(+) + diphosphate(3-) + AMP + Met-tRNA(Met) <=> ATP + L-methionine zwitterion + tRNA(Met)  (intracellular)
   Genes: BACAU_0039
   KEGG R03659

3. L-Cysteine:tRNA(Cys) ligase (AMP-forming), EC 6.1.1.16
   H(+) + ATP + L-cysteine zwitterion + tRNA(Cys) <=> diphosphate(3-) + AMP + L-cysteinyl-tRNA(Cys)  (intracellular)
   Genes: BACAU_0094
   KEGG R03650

4. L-Isoleucine:tRNA(Ile) ligase (AMP-forming), EC 6.1.1.5
   H(+) + diphosphate(3-) + AMP + L-isoleucyl-tRNA(Ile) <=> L-isoleucine zwitterion + ATP + tRNA(Ile)  (intracellular)
   Genes: BACAU_1497
   KEGG R03656

5. L-Asparagine:tRNA(Asn) ligase (AMP-forming), EC 6.1.1.22
   H(+) + diphosphate(3-) + AMP + Asn-tRNA(Asn) <=> L-asparagine zwitterion + ATP + tRNA(Asn)  (intracellular)
   Genes: BACAU_2059
   KEGG R03648

6. L-Histidine:tRNA(His) ligase (AMP-forming), EC 6.1.1.21
   H(+) + diphosphate(3-) + AMP + L-histidyl-tRNA(His) <=> L-histidine zwitterion + ATP + tRNA(His)  (intracellular)
   Genes: BACAU_2482
   KEGG R03655

7. L-Phenylalanine:tRNA(Ala) ligase (AMP-forming), EC 6.1.1.20
   H(+) + diphosphate(3-) + AMP + L-phenylalanyl-tRNA(Phe) <=> ATP + tRNA(Phe) + L-phenylalanine  (intracellular)
   Genes: BACAU_2587 or BACAU_2588
   KEGG R03660

8. L-Arginine:tRNA(Arg) ligase (AMP-forming), EC 6.1.1.19
   2 H(+) + diphosphate(3-) + AMP + Arg-tRNA(Arg) <=> ATP + L-argininium(1+) + tRNA(Arg)  (intracellular)
   Genes: BACAU_3482
   KEGG R03646

9. glycine:tRNA(Gly) ligase (AMP-forming), EC 6.1.1.14
   H(+) + diphosphate(3-) + AMP + glycyl-tRNA(Gly) <=> glycine + ATP + tRNA(Gly)  (intracellular)
   Genes: BACAU_2368 or BACAU_2369
   KEGG R03654

10. L-Aspartate:tRNA(Asp) ligase (AMP-forming), EC 6.1.1.12, 6.1.1.23
   ATP + L-aspartate(1-) + tRNA(Asp) <=> diphosphate(3-) + AMP + L-aspartyl-tRNA(Asn)  (intracellular)
   Genes: BACAU_2481
   KEGG R05577

11. Asp-tRNA(Asn):L-glutamine amido-ligase (ADP-forming), EC 6.3.5.6
   H2O + ATP + L-glutamine zwitterion + L-aspartyl-tRNA(Asn) <=> 2 H(+) + ADP + L-glutamate + Asn-tRNA(Asn) + phosphate  (intracellular)
   Genes: BACAU_0678 or BACAU_0679 or BACAU_0680
   KEGG R04212

12. Glu-tRNA(Gln):L-glutamine amido-ligase(ADP-forming), EC 6.3.5.7
   H2O + ATP + L-glutamine zwitterion + L-glutamyl-tRNA(Glu) <=> 2 H(+) + ADP + L-glutamate + Gln-tRNA(Gln) + phosphate  (intracellular)
   Genes: BACAU_0678 or BACAU_0679 or BACAU_0680
   KEGG R03905

13. L-Glutamate:tRNA(Gln) ligase (AMP-forming), EC 6.1.1.24
   H(+) + ATP + tRNA(Gln) + L-glutamate <=> diphosphate(3-) + AMP + L-glutamyl-tRNA(Glu)  (intracellular)
   Genes: BACAU_0092
   KEGG R03651

14. L-glutamate:tRNA(Glu) ligase (AMP-forming), EC 6.1.1.17, 6.1.1.24
   ATP + L-glutamate + tRNA(Glu) <=> diphosphate(3-) + AMP + L-glutamyl-tRNA(Glu)  (intracellular)
   Genes: BACAU_0092
   KEGG R05578

15. L-Serine:tRNA(Ser) ligase (AMP-forming), EC 6.1.1.11
   H(+) + diphosphate(3-) + AMP + L-seryl-tRNA(Ser) <=> ATP + L-serine + tRNA(Ser)  (intracellular)
   Genes: BACAU_0013
   KEGG R03662

16. L-serine:tRNASec ligase (AMP-forming), EC 6.1.1.11
   H(+) + ATP + L-serine + tRNA(Sec) <=> diphosphate(3-) + AMP + L-seryl-tRNA(Sec)  (intracellular)
   Genes: BACAU_0013
   KEGG R08218

17. L-Valine:tRNAVal ligase (AMP-forming), EC 6.1.1.9
   H(+) + diphosphate(3-) + AMP + L-valyl-tRNA(Val) <=> L-valine zwitterion + ATP + tRNA(Val)  (intracellular)
   Genes: BACAU_2531
   KEGG R03665

18. L-Alanine:tRNA(Ala) ligase (AMP-forming), EC 6.1.1.7
   H(+) + diphosphate(3-) + AMP + Ala-tRNA(Ala) <=> ATP + L-alanine zwitterion + tRNA(Ala)  (intracellular)
   Genes: BACAU_2465
   KEGG R03038

19. L-Lysine:tRNALys ligase (AMP-forming), EC 6.1.1.6
   H(+) + ATP + L-lysinium(1+) + MNXM95609 <=> diphosphate(3-) + AMP + L-lysyl-tRNA(Lys)  (intracellular)
   Genes: BACAU_0082
   KEGG R03658

20. L-Leucine:tRNA(Leu) ligase (AMP-forming), EC 6.1.1.4
   H(+) + diphosphate(3-) + AMP + Leu-tRNA(Leu) <=> L-leucine zwitterion + ATP + tRNA(Leu)  (intracellular)
   Genes: BACAU_2741
   KEGG R03657

21. L-Threonine:tRNA(Thr) ligase (AMP-forming), EC 6.1.1.3
   H(+) + diphosphate(3-) + AMP + L-threonyl-tRNA(Thr) <=> L-threonine zwitterion + ATP + tRNA(Thr)  (intracellular)
   Genes: BACAU_2616
   KEGG R03663

22. L-Tryptophan -tRNA(Trp) ligase (AMP-forming), EC 6.1.1.2
   H(+) + diphosphate(3-) + AMP + L-tryptophyl-tRNA(Trp) <=> ATP + tRNA(Trp) + L-tryptophan zwitterion  (intracellular)
   Genes: BACAU_1103
   KEGG R03664

23. L-Tyrosine:tRNA(Tyr) ligase (AMP-forming), EC 6.1.1.1
   H(+) + diphosphate(3-) + AMP + L-tyrosyl-tRNA(Tyr) <=> ATP + L-tyrosine zwitterion + tRNA(Tyr)  (intracellular)
   Genes: BACAU_2695
   KEGG R02918

24. L-proline:tRNA(Pro) ligase (AMP-forming), EC 6.1.1.15
   H(+) + diphosphate(3-) + AMP + L-prolyl-tRNA(Pro) <=> L-proline + ATP + tRNA(Pro)  (intracellular)
   Genes: BACAU_1612
   KEGG R03661

Genes: BACAU_1527, BACAU_1497, BACAU_2059, BACAU_2482, BACAU_2587, BACAU_2588, BACAU_3482, BACAU_0094, BACAU_2368, BACAU_2369, BACAU_2481, BACAU_0013, BACAU_0039, BACAU_2531, BACAU_2465, BACAU_0082, BACAU_2741, BACAU_2616, BACAU_1103, BACAU_2695, BACAU_1612, BACAU_0678, BACAU_0679, BACAU_0680, BACAU_0092